AGORA2 Enterococcus faecium UAA952: Peptide metabolism
Organism: Enterococcus faecium UAA952
18 reactions and 3 genes.

- L-alanyl-L-aspartate + Water <-> L-alanine + L-aspartate in the cytosol. Hydrolysis of L-alanyl-L-aspartate (EC 3.4.11.23), encoded by U9K_RS13785 or U9K_RS13260 or U9K_RS05215. MetaNetX MNXR63966.
- L-alanyl-L-glutamine + Water <-> L-alanine + L-glutamine in the cytosol. Hydrolysis of L-alanyl-L-glutamine (EC 3.4.11.23), encoded by U9K_RS13785 or U9K_RS13260 or U9K_RS05215. MetaNetX MNXR63967.
- L-alanyl-L-glutamate + Water <-> L-alanine + L-glutamate in the cytosol. Hydrolysis of L-alanyl-L-glutamate (EC 3.4.11.23), encoded by U9K_RS13785 or U9K_RS13260 or U9K_RS05215. MetaNetX MNXR46338.
- L-alanylglycine + Water <-> L-alanine + Glycine in the cytosol. Hydrolysis of L-alanylglycine (EC 3.4.11.23), encoded by U9K_RS13785 or U9K_RS13260 or U9K_RS05215. MetaNetX MNXR63968.
- L-alanyl-L-histidine + Water <-> L-alanine + L-histidine in the cytosol. Hydrolysis of L-alanyl-L-histidine (EC 3.4.11.23), encoded by U9K_RS13785 or U9K_RS13260 or U9K_RS05215. MetaNetX MNXR63969.
- L-alanyl-L-leucine + Water <-> L-alanine + L-leucine in the cytosol. Hydrolysis of L-alanyl-L-leucine (EC 3.4.11.23), encoded by U9K_RS13785 or U9K_RS13260 or U9K_RS05215. MetaNetX MNXR14387.
- L-alanyl-L-threonine + Water <-> L-alanine + L-threonine in the cytosol. Hydrolysis of L-alanyl-L-threonine (EC 3.4.11.23), encoded by U9K_RS13785 or U9K_RS13260 or U9K_RS05215. MetaNetX MNXR80879.
- Water + L-methionyl-L-alanine <-> L-alanine + L-methionine in the cytosol. Hydrolysis of L-methionyl-L-alanine (EC 3.4.11.23), encoded by U9K_RS13785 or U9K_RS13260 or U9K_RS05215. MetaNetX MNXR80876.
- Glycyl-L-methionine + Water <-> Glycine + L-methionine in the cytosol. Hydrolysis of Glycyl-L-methionine (EC 3.4.11.23), encoded by U9K_RS13785 or U9K_RS13260 or U9K_RS05215. MetaNetX MNXR63965.
- Glycyl-L-asparagine + Water <-> L-asparagine + Glycine in the cytosol. Hydrolysis of Glycyl-L-asparagine (EC 3.4.11.23), encoded by U9K_RS13785 or U9K_RS13260 or U9K_RS05215. MetaNetX MNXR63971.
- Glycyl-L-aspartate + Water <-> L-aspartate + Glycine in the cytosol. Hydrolysis of Glycyl-L-aspartate (EC 3.4.11.23), encoded by U9K_RS13785 or U9K_RS13260 or U9K_RS05215. MetaNetX MNXR63975.
- Glycyl-L-glutamine + Water <-> L-glutamine + Glycine in the cytosol. Hydrolysis of Glycyl-L-glutamine (EC 3.4.11.23), encoded by U9K_RS13785 or U9K_RS13260 or U9K_RS05215. MetaNetX MNXR63972.
- Glycyl-L-glutamate + Water <-> L-glutamate + Glycine in the cytosol. Hydrolysis of Glycyl-L-glutamate (EC 3.4.11.23), encoded by U9K_RS13785 or U9K_RS13260 or U9K_RS05215. MetaNetX MNXR63973.
- Glycylleucine + Water <-> Glycine + L-leucine in the cytosol. Hydrolysis of Glycylleucine (EC 3.4.11.2), encoded by U9K_RS13785 or U9K_RS13260 or U9K_RS05215. MetaNetX MNXR100349.
- Glycylphenylalanine + Water <-> Glycine + L-phenylalanine in the cytosol. Hydrolysis of Glycylphenylalanine (EC 3.4.11.2), encoded by U9K_RS13785 or U9K_RS13260 or U9K_RS05215. MetaNetX MNXR100357.
- Glycylproline + Water <-> Glycine + L-proline in the cytosol. Hydrolysis of Prolylglycine (EC 3.4.13.18), encoded by U9K_RS13785 or U9K_RS13260 or U9K_RS05215. MetaNetX MNXR100360.
- Glycyl-L-tyrosine + Water <-> Glycine + L-tyrosine in the cytosol. Hydrolysis of Glycyl-L-tyrosine (EC 3.4.11.23), encoded by U9K_RS13785 or U9K_RS13260 or U9K_RS05215. MetaNetX MNXR29607.
- Gly-Cys + Water -> L-cysteine + Glycine in the cytosol. Gly-Cys aminopeptidase, encoded by U9K_RS13785 or U9K_RS13260 or U9K_RS05215. MetaNetX MNXR29604.

Genes: U9K_RS13785, U9K_RS13260, U9K_RS05215